Glycerophospholipid metabolism in an organism or community that the file does not name
Subsystem of Model Exported from COBRA Toolbox (jensenlab/BacterAI), a genome-scale metabolic model of an organism or community that the file does not name. It holds 11 reactions and 13 genes.
The model file names no subsystems; reactions are grouped by the subsystem or pathway that their identifiers have in BiGG, VMH, KEGG or MetaCyc, so a group may be only a fragment of its pathway.

1. CTP:phosphatidate cytidyltransferase, EC 2.7.7.41
   CTP + 1,2-diacyl-sn-glycerol 3-phosphate => PPi + H+ + CDP-diacylglycerol  (cytosol)
   Genes: SSA_2072

2. CDPdiacylglycerol:sn-glycerol-3-phosphate 3-phosphatidyltransferase, EC 2.7.8.5
   Glycerol-3-phosphate + CDP-diacylglycerol => CMP + Phosphatidylglycerophosphate  (cytosol)
   Genes: SSA_2368

3. Phosphatidylglycerophosphate phosphohydrolase, EC 3.1.3.27
   H2O + Phosphatidylglycerophosphate => Phosphate + H+ + Phosphatidylglycerol  (cytosol)
   Genes: SSA_Gap3

4. cardiolipin synthase, EC 2.7.8.-
   2 Phosphatidylglycerol => Glycerol + Cardiolipin  (cytosol)
   Genes: SSA_2234

5. sn-Glycero-3-phosphoethanolamine glycerophosphohydrolase, EC 3.1.4.46
   H2O + Glycerophosphoethanolamine => H+ + Glycerol-3-phosphate + Ethanolamine  (cytosol)
   Genes: SSA_0325 or SSA_1649

6. sn-Glycerol-3-phosphate:oxygen 2-oxidoreductase, EC 1.1.3.21
   Oxygen + Glycerol-3-phosphate => Hydrogen peroxide + Glycerone-phosphate  (cytosol)
   Genes: SSA_1827

7. sn-Glycerol-3-phosphate:NAD+ 2-oxidoreductase, EC 1.1.1.94
   NADH + H+ + Glycerone-phosphate => NAD + Glycerol-3-phosphate  (cytosol)
   Genes: SSA_2168

8. Ethanolamine ammonia-lyase, EC 4.3.1.7
   Ethanolamine => Ammonium + Acetaldehyde  (cytosol)
   Genes: SSA_0518 and SSA_0519 and SSA_0520

9. Phsophatidyl-L-serine carboxy-lyase, EC 4.1.1.65
   H+ + Phosphatidylserine => CO2 + Phosphatidylethanolamine  (cytosol)
   Genes: SSA_1014

10. S-Adenosyl-L-methionine:phosphatidylethanolamine N-methyltransferase, EC 2.1.1.17
   S-Adenosyl-L-methionine + Phosphatidylethanolamine => S-Adenosyl-homocysteine + H+ + Phosphatidyl-N-methylethanolamine  (cytosol)
   Genes: SSA_1664

11. sn-Glycero-3-phosphocholine glycerophosphohydrolase, EC 3.1.4.46
   H2O + Glycerophosphocholine => H+ + Glycerol-3-phosphate + Choline  (cytosol)
   Genes: SSA_0325 or SSA_1649